# De Novo Triacylglycerol Biosynthesis TG(i-21:0/a-21:0/14:0) (SMP0148408)

Organism: Mus musculus
Category: Metabolite Pathway / Metabolic

## Summary
A triglyceride (TG, triacylglycerol, TAG, or triacylglyceride) is an ester derived from glycerol and three fatty acids. Triglycerides are the main constituents of body fat in humans and other animals, as well as vegetable fat. They are also present in the blood to enable the bidirectional transference of adipose fat and blood glucose from the liver, and are a major component of human skin oils. (Wikipedia) De novo biosynthesis of triglycerides is also known as the phosphatidic acid pathway, and it is mainly associated with the liver and adipose tissue. All membrane-localized enzymes are coloured dark green in the image. First, dihydroxyacetone phosphate (or glycerone phosphate) from glycolysis is used by the cytosolic enzyme glycerol-3-phosphate dehydrogenase [NAD(+)] to synthesize sn-glycerol 3-phosphate. Second, the mitochondrial outer membrane enzyme glycerol-3-phosphate acyltransferase esterifies an acyl-group to the sn-1 position of sn-glycerol 3-phosphate to form 1-acyl-sn-glycerol 3-phosphate (lysophosphatidic acid or LPA). The next three steps are localized to the endoplasmic reticulum membrane. The enzyme 1-acyl-sn-glycerol-3-phosphate acyltransferase converts LPA into phosphatidic acid (1,2-diacyl-sn-glycerol 3-phosphate) by esterifying an acyl-group to the sn-2 position of the glycerol backbone. Next, magnesium-dependent phosphatidate phosphatase catalyzes the conversion of phosphatidic acid into diacylglycerol. Last, the enzyme diacylglycerol O-acyltransferase synthesizes triacylglycerol from diacylglycerol and a fatty acyl-CoA.

## Reactions among these elements
1. Dihydroxyacetone phosphate + NADH => Glycerol 3-phosphate + NAD; catalysed by Glycerol-3-phosphate dehydrogenase [NAD(+)], cytoplasmic (Gpd1)
2. Isoheneicosanoyl-CoA + Glycerol 3-phosphate => Coenzyme A + LysoPA(i-21:0/0:0); catalysed by Glycerol-3-phosphate acyltransferase (Gpam)
3. LysoPA(i-21:0/0:0) + Anteisoheneicosanoyl-CoA => Coenzyme A + PA(i-21:0/a-21:0); catalysed by 1-Acyl-sn-glycerol-3-phosphate acyltransferase
4. PA(i-21:0/a-21:0) + Water => DG(i-21:0/a-21:0/0:0) + Phosphate; catalysed by Phosphatidate phosphatase
5. DG(i-21:0/a-21:0/0:0) + Tetradecanoyl-CoA  => TG(i-21:0/a-21:0/14:0) + Coenzyme A; catalysed by Diacylglycerol O-acyltransferase

## Proteins
Glycerol-3-phosphate dehydrogenase [NAD(+)], cytoplasmic (Gpd1, P13707)

## Metabolites
Anteisoheneicosanoyl-CoA; Coenzyme A; DG(i-21:0/a-21:0/0:0); Dihydroxyacetone phosphate; Glycerol 3-phosphate; Hydrogen Ion; Isoheneicosanoyl-CoA; LysoPA(i-21:0/0:0); NAD; NADH; PA(i-21:0/a-21:0); Phosphate; Tetradecanoyl-CoA ; TG(i-21:0/a-21:0/14:0); Water

## References
PMID 3027100, PMID 3755721, PMID 3015943, PMID 1721057, PMID 16682971, PMID 16141072, PMID 9299423, PMID 14656967, PMID 15367102, PMID 11792863, PMID 11138012, PMID 9789033